MetaCyc:ornithine-citrulline shuttle in Arabidopsis thaliana
Subsystem of Model Exported from COBRA Toolbox (emilpaulitz/PCM), a genome-scale metabolic model of Arabidopsis thaliana. It holds 3 reactions and 8 genes.

reaction | equation | compartment | EC | gene rule | PMID
Carbamoyl-phosphate:L-ornithine carbamoyltransferase | L-Ornithine + Carbamoyl phosphate ⇌ Orthophosphate + L-Citrulline | chloroplast | 2.1.3.3 | Lj1g3v2126090.1 | -
CBP synthase | H2O, water + 2 Adenosine 5-triphosphate + Glutamine + Bicarbonate → 2 Adenosine 5-diphosphate + Orthophosphate + Glutamate + 2 H+, proton + Carbamoyl phosphate | chloroplast | 6.3.5.5 | Lj0g3v0077959.1 and Lj1g3v1276960.2 | -
Gln synthetase | Adenosine 5-triphosphate + Ammonia + Glutamate → Adenosine 5-diphosphate + Orthophosphate + Glutamine + H+, proton | chloroplast | 6.3.1.2 | Lj0g3v0335159.1 or Lj2g3v0658180.1 or Lj6g3v1887790.1 or Lj6g3v1887800.1 or Lj6g3v1953860.1 | -

Genes: Lj1g3v2126090.1, Lj0g3v0077959.1, Lj1g3v1276960.2, Lj0g3v0335159.1, Lj2g3v0658180.1, Lj6g3v1887790.1, Lj6g3v1887800.1, Lj6g3v1953860.1